Stanieria-Cyanosphaera (paromita98/RECONSTRUCTION-OF-GENOME-SCALE-METABOLIC-MODEL): 2-methylpropene degradation
Organism: Stanieria cyanosphaera
21 reactions and 1 gene.

- 2 Acetyl-CoA <-> CoA + Acetoacetyl-CoA in the cytosol. Acetyl-CoA:acetyl-CoA C-acetyltransferase (EC 2.3.1.9), encoded by NC_019748_1_4786513_4787691.
- NAD + (S)-3-Hydroxybutyryl-CoA <-> H+ + NADH + Acetoacetyl-CoA in the cytosol. (S)-3-Hydroxybutanoyl-CoA:NAD+ oxidoreductase (EC 1.1.1.35), no gene assigned.
- Acetyl-CoA + Butyryl-CoA <-> CoA + 3-Oxohexanoyl-CoA in the cytosol. butanoyl-CoA:acetyl-CoA C-butanoyltransferase (EC 2.3.1.9, 2.3.1.16), no gene assigned.
- NAD + (S)-Hydroxyhexanoyl-CoA <-> H+ + NADH + 3-Oxohexanoyl-CoA in the cytosol. (S)-Hydroxyhexanoyl-CoA:NAD+ oxidoreductase (EC 1.1.1.35), no gene assigned.
- NAD + (S)-3-Hydroxyhexadecanoyl-CoA <-> H+ + NADH + 3-Oxopalmitoyl-CoA in the cytosol. (S)-3-Hydroxyhexadecanoyl-CoA:NAD+ oxidoreductase (EC 1.1.1.35), no gene assigned.
- NAD + (S)-3-Hydroxydodecanoyl-CoA <-> H+ + NADH + 3-Oxododecanoyl-CoA in the cytosol. (S)-3-Hydroxydodecanoyl-CoA:NAD+ oxidoreductase (EC 1.1.1.35), no gene assigned.
- NAD + (S)-Hydroxydecanoyl-CoA <-> H+ + NADH + 3-Oxodecanoyl-CoA in the cytosol. (S)-Hydroxydecanoyl-CoA:NAD+ oxidoreductase (EC 1.1.1.35), no gene assigned.
- NAD + (S)-Hydroxyoctanoyl-CoA <-> H+ + NADH + 3-Oxooctanoyl-CoA in the cytosol. (S)-Hydroxyoctanoyl-CoA:NAD+ oxidoreductase (EC 1.1.1.35), no gene assigned.
- NAD + 3alpha,7alpha,24-Trihydroxy-5beta-cholestanoyl-CoA <-> H+ + NADH + 3alpha,7alpha-Dihydroxy-5beta-24-oxocholestanoyl-CoA in the cytosol. 3alpha,7alpha,24-trihydroxy-5beta-cholestanoyl-CoA:NAD+ oxidoreductase (EC 1.1.1.35), no gene assigned.
- NAD + 3alpha,7alpha,12alpha,24-Tetrahydroxy-5beta-cholestanoyl-CoA <-> H+ + NADH + 3alpha,7alpha,12alpha-Trihydroxy-5beta-24-oxocholestanoyl-CoA in the cytosol. 3alpha,7alpha,12alpha,24-tetrahydroxy-5beta-cholestanoyl-CoA:NAD+ oxidoreductase (EC 1.1.1.35), no gene assigned.
- NAD + (24R,25R)-3alpha,7alpha,12alpha,24-Tetrahydroxy-5beta-cholestan-26- oyl-CoA <-> H+ + NADH + 3alpha,7alpha,12alpha-Trihydroxy-5beta-24-oxocholestanoyl-CoA in the cytosol. 3alpha,7alpha,12alpha,24-tetrahydroxy-5beta-cholestanoyl-CoA:NAD+ oxidoreductase (EC 1.1.1.35), no gene assigned.
- NAD + (Hydroxymethylphenyl)succinyl-CoA <-> H+ + NADH + Benzoylsuccinyl-CoA in the cytosol. (3S)-3-Hydroxyacyl-CoA:NAD+ oxidoreductase (EC 1.1.1.35), no gene assigned.
- H+ + NADH + 3-Oxoadipyl-CoA -> NAD + (3S)-3-Hydroxyadipyl-CoA in the cytosol. (S)-3-hydroxyacyl-CoA:NAD+ oxidoreductase (EC 1.1.1.35), no gene assigned.
- NAD + (S)-3-Hydroxyacyl-CoA <-> H+ + NADH + 3-Oxoacyl-CoA in the cytosol. (3S)-3-Hydroxyacyl-CoA:NAD+ oxidoreductase (EC 1.1.1.35), no gene assigned.
- H+ + NADH + 3-Oxotetradecanoyl-CoA -> NAD + (S)-3-Hydroxytetradecanoyl-CoA in the cytosol. (S)-3-Hydroxytetradecanoyl-CoA:NAD+ oxidoreductase (EC 1.1.1.35), no gene assigned.
- NAD + 3-Hydroxy-OPC8-CoA <-> H+ + NADH + 3-Oxo-OPC8-CoA in the cytosol. rxn07680 (EC 1.1.1.35), no gene assigned.
- NAD + 3-Hydroxy-OPC6-CoA <-> H+ + NADH + 3-Oxo-OPC6-CoA in the cytosol. rxn07684 (EC 1.1.1.35), no gene assigned.
- NAD + 3-Hydroxy-OPC4-CoA <-> H+ + NADH + 3-Oxo-OPC4-CoA in the cytosol. rxn07688 (EC 1.1.1.35), no gene assigned.
- NAD + 3-Hydroxy-5-methylhex-4-enoyl-CoA <-> H+ + NADH + 5-Methyl-3-oxo-4-hexenoyl-CoA in the cytosol. 3-hydroxy-5-methylhex-4-enoyl-CoA:NAD+ oxidoreductase (EC 1.1.1.35), no gene assigned.
- NAD + (S)-3-Hydroxyoctadecanoyl-CoA -> H+ + NADH + 3-Oxostearoyl-CoA in the cytosol. 3-hydroxyacyl-CoA dehydrogenase (3-oxooctadecanoyl-CoA) (EC 1.1.1.35), no gene assigned.
- NAD + (2R)-3-hydroxy-2-methylpropanoate <-> H+ + NADH + (2S)-2-methyl-3-oxopropanoate in the cytosol. 3-Hydroxy-2-methylpropanoate:NAD+ oxidoreductase (EC 1.1.1.31), no gene assigned.